One subsystem of 1496.17319.PATRIC.KEGGprot.bhi (csbl/cdifficile_diet_interactions), a genome-scale metabolic model of an organism or community that the file does not name: 4 reactions and 4 genes.
The model file names no subsystems; reactions are grouped by the subsystem or pathway that their identifiers have in BiGG, VMH, KEGG or MetaCyc, so a group may be only a fragment of its pathway.
The model names genes by KEGG entries, such as cdf:CD630_04480. These are probably homologs, not this organism's own genes.

1. Ornithine Racemase, EC 5.1.1.10, 5.1.1.12, 5.1.1.9
   Ornithine ⇌ D-Ornithine  (cytosol)
   Genes: cdf:CD630_04480

2. D-Ornithine 4,5-aminomutase, EC 5.4.3.5
   D-Ornithine ⇌ 2,4-Diaminopentanoate  (cytosol)
   Genes: cdf:CD630_04450 or cdc:CD196_0403

3. D-Threo-2,4-Diaminopentanoate:Nadp+ Oxidoreductase(Deaminating), EC 1.4.1.12
   2,4-Diaminopentanoate + H2O + NADP ⇌ 2-Amino-4-oxopentanoate + NADPH + NH3 + H+  (cytosol)
   Genes: cdf:CD630_04420

4. D-threo-2,4-diaminopentanoate:NAD+ oxidoreductase (deaminating), EC 1.4.1.12
   H2O + NAD + 2,4-Diaminopentanoate ⇌ NADH + NH3 + H+ + 2-Amino-4-oxopentanoate  (cytosol)
   Genes: cdf:CD630_04420

Subsystem: D-Arginine and D-ornithine metabolism